Xenobiotics metabolism in Escherichia coli cloneA i1
Subsystem of AGORA2 Escherichia coli cloneA i1, a genome-scale metabolic model of Escherichia coli cloneA i1, version 2.01. It holds 34 reactions and 43 genes.

1. 2-Aryl-2-methylmalonate carboxy-lyase
   2-Aryl-2-methylmalonate + H+ <=> 2-Arylpropionate + CO2  (cytosol)
   Genes: WP_001283509.1 or I01_RS09825

2. alcophosphamide:NAD+ oxidoreductase
   Aldophosphamide + H+ + NADH <=> Alcophosphamide + NAD+  (cytosol)
   Genes: I01_RS15380 or I01_RS03970 or I01_RS00580 or WP_000135344.1 or WP_000737376.1 or I01_RS19280 or I01_RS25945 or I01_RS02595 or I01_RS17920 or I01_RS14355 or WP_000234743.1 or WP_000645197.1

3. 2-carboxybenzaldehyde dehydrogenase
   H2O + NAD+ + o-Formylbenzoic acid <=> 2 H+ + NADH + Phthalate  (cytosol)
   Genes: WP_001289178.1 or WP_000799948.1 or I01_RS04765

4. Cyclohexylamine:oxygen oxidoreductase (deaminating)
   Cyclohexylamine + H2O + O2 => Cyclohexanone + Hydrogen peroxide + Ammonium  (cytosol)
   Genes: WP_001094478.1 or I01_RS08985

5. cis-3-Chloro-2-propene-1-ol:NAD+ oxidoreductase
   cis-3-Chloro-2-propene-1-ol + NAD+ <=> cis-3-Chloroallyl aldehyde + H+ + NADH  (cytosol)
   Genes: I01_RS17920 or WP_000234743.1 or I01_RS14355 or WP_000645197.1 or I01_RS03970 or I01_RS15380 or I01_RS00580 or WP_000135344.1 or WP_000737376.1 or I01_RS19280 or I01_RS25945 or I01_RS02595

6. Cephalosporin-C acetylhdrolase
   Cephalosporin C + H2O <=> Acetate + Deacetylcephalosporin C + H+  (cytosol)
   Genes: WP_001363743.1

7. Malonyl-CoA:3,4-dichloroaniline N-malonyltransferase
   3,4-Dichloroaniline + Malonyl-CoA <=> N-(3,4-Dichlorophenyl)-malonamate + CoA  (cytosol)
   Genes: WP_000187876.1 or I01_RS14425

8. Dichloromethane chloride-lyase (chloride-hydrolysing)
   Dichloromethane + H2O <=> 2 Hydrochloric Acid + formaldehyde  (cytosol)
   Genes: I01_RS03010 or I01_RS06445 or WP_000281691.1

9. formaldehyde:NAD+ oxidoreductase (mycothiol-formylating)
   formaldehyde + Mycothiol + NAD+ <=> H+ + NADH + S-Formylmycothiol  (cytosol)
   Genes: WP_001289178.1 or WP_000799948.1 or I01_RS04765

10. 5,6-dihydro-5-fluorouracil amidohydrolase
   5,6-Dihydro-5-fluorouracil + H2O <=> alpha-Fluoro-beta-ureidopropionic acid + H+  (cytosol)
   Genes: I01_RS00965

11. 5-deoxy-5-fluorocytidine aminohydrolase
   5-Deoxy-5-fluorocytidine + H2O + H+ <=> 5-Deoxy-5-fluorouridine + Ammonium  (cytosol)
   Genes: I01_RS18410

12. N-Formimino-L-aspartate iminohydrolase
   H2O + N-Formimino-L-aspartate <=> N-Formyl-L-aspartate + Ammonium  (cytosol)
   Genes: I01_RS18480

13. ATP:5-fluorodeoxyuridine 5-phosphotransferase
   5-Fluorodeoxyuridine + ATP <=> 5-Fluorodeoxyuridine monophosphate + ADP  (cytosol)
   Genes: WP_001173653.1

14. ATP:5-fluorouridine 5-phosphotransferase
   5-Fluorouridine + ATP <=> 5-Fluorouridine monophosphate + ADP  (cytosol)
   Genes: WP_000808350.1 or I01_RS08095

15. 5-fluorouridine monophosphate:diphosphate phospho-alpha-D-ribosyl-transferase
   5-Fluorouracil + H+ + 5-Phospho-alpha-D-ribose 1-diphosphate <=> 5-Fluorouridine monophosphate + Diphosphate  (cytosol)
   Genes: I01_RS10240 or WP_000334221.1

16. ATP:guanidinoethyyl-methyl-phosphate phosphotransferase
   ATP + Guanidinoethyl methyl phosphate <=> ADP + H+ + N-Phosphoguanidinoethyl methyl phosphate  (cytosol)
   Genes: WP_001296288.1 or I01_RS09335

17. 4-Hydroxybenzoylformate carboxy-lyase
   4-Hydroxybenzoylformate + H+ <=> 4-Hydroxybenzaldehyde (iJN746) + CO2  (cytosol)
   Genes: I01_RS13015

18. Trichloroethanol:NAD+ Oxidoreductase, EC 1.1.1.1
   Chloral Hydrate + H+ + NADH => Trichloroethanol + H2O + NAD+  (cytosol)
   Genes: WP_000234743.1 or I01_RS14355 or I01_RS17920 or WP_000645197.1 or WP_000737376.1 or WP_000135344.1 or I01_RS00580 or I01_RS03970 or I01_RS15380 or I01_RS25945 or I01_RS02595 or I01_RS19280
   KEGG R07105

19. 4-Hydroxymethylsalicylaldehyde: NAD+ Oxidoreductase
   2-Hydroxy-4-hydroxymethyl-benzaldehyde + H2O + NAD+ <=> 4-Hydroxymethylsalicylate + 2 H+ + NADH  (cytosol)
   Genes: WP_000799948.1 or I01_RS04765 or WP_001289178.1

20. 1-Hydroxy-2-naphthaldehyde: NAD+ Oxidoreductase
   1-Hydroxy-2-naphthaldehyde + H2O + NAD+ <=> 1-Hydroxy-2-naphthoate + 2 H+ + NADH  (cytosol)
   Genes: WP_001289178.1 or I01_RS04765 or WP_000799948.1

21. 2-hydroxy-6-oxocyclohexane-1-carbonyl-CoA hydrolase (decyclizing)
   6-Oxo-2-hydroxycyclohexane-1-carboxyl-CoA + H2O <=> 3-Hydroxypimelyl-CoA + H+  (cytosol)
   Genes: I01_RS10980 or I01_RS19210 or WP_000419071.1

22. 4-hydroxy-5-phenyltetrahydro-1,3-oxazin-2-one:NAD+ oxidoreductase
   4-Hydroxy-5-phenyltetrahydro-1,3-oxazin-2-one + NAD+ <=> 5-Phenyl-1,3-oxazinane-2,4-dione + H+ + NADH  (cytosol)
   Genes: I01_RS19280 or I01_RS25945 or I01_RS02595 or I01_RS03970 or I01_RS15380 or I01_RS00580 or WP_000135344.1 or WP_000737376.1 or WP_000645197.1 or I01_RS17920 or WP_000234743.1 or I01_RS14355

23. 3-Isopropylbut-3-enoyl-CoA thioesterase
   3-Isopropylbut-3-enoyl-CoA + H2O <=> 3-Isopropylbut-3-enoic acid + CoA + 2 H+  (cytosol)
   Genes: WP_000419071.1 or I01_RS10980 or I01_RS19210

24. 2-Ketocyclohexane-1-carboxyl-CoA Hydrolase
   2-Oxocyclohexane-1-carbonyl-CoA + H2O <=> 2 H+ + Pimeloyl-CoA  (cytosol)
   Genes: WP_000419071.1 or I01_RS19210 or I01_RS10980

25. ATP:5-methyldeoxycytidine-5-phosphate phosphotransferase
   ATP + Deoxy-5-methylcytidylate <=> 5-Methyldeoxycytidine diphosphate + ADP  (cytosol)
   Genes: WP_000224573.1

26. 3-Methylsalicylaldehyde: NAD+ Oxidoreductase
   H2O + 2-Hydroxy-3-methylbenzaldehyde + NAD+ <=> 3-Methylsalicylate + 2 H+ + NADH  (cytosol)
   Genes: WP_000799948.1 or I01_RS04765 or WP_001289178.1

27. 1-Naphthaldehyde: NAD+ Oxidoreductase
   1-Naphthaldehyde + H2O + NAD+ <=> alpha-Naphthoic acid + 2 H+ + NADH  (cytosol)
   Genes: WP_000799948.1 or I01_RS04765 or WP_001289178.1

28. 2-Naphthaldehyde: NAD+ Oxidoreductase
   2-Naphthaldehyde + H2O + NAD+ <=> beta-Naphthoic acid + 2 H+ + NADH  (cytosol)
   Genes: WP_001289178.1 or I01_RS04765 or WP_000799948.1

29. Penicillin hydrolase
   H2O + Penicillin <=> H+ + Penicilloic acid  (cytosol)
   Genes: I01_RS00965

30. Penicillin G Hydrolase
   H2O + Penicillin G => Benzylpenicilloic acid + H+  (cytosol)
   Genes: I01_RS00965

31. 2-phenyl-1,3-propanediol monocarbamate:NAD+ oxidoreductase
   2-Phenyl-1,3-propanediol monocarbamate + NAD+ <=> 3-Carbamoyl-2-phenylpropionaldehyde + H+ + NADH  (cytosol)
   Genes: I01_RS15380 or I01_RS03970 or I01_RS00580 or WP_000135344.1 or WP_000737376.1 or I01_RS19280 or I01_RS02595 or I01_RS25945 or I01_RS17920 or WP_000234743.1 or I01_RS14355 or WP_000645197.1

32. trans-3-Chloro-2-propene-1-ol:NAD+ oxidoreductase
   NAD+ + trans-3-Chloro-2-propene-1-ol <=> H+ + NADH + trans-3-Chloroallyl aldehyde  (cytosol)
   Genes: I01_RS19280 or I01_RS25945 or I01_RS02595 or I01_RS15380 or I01_RS03970 or I01_RS00580 or WP_000135344.1 or WP_000737376.1 or WP_000645197.1 or I01_RS17920 or I01_RS14355 or WP_000234743.1

33. 6-thioinosine 5-monophosphate:NAD+ oxidoreductase
   6-Thioinosine 5-monophosphate + H2O + NAD+ <=> 6-Thioxanthine 5-monophosphate + H+ + NADH  (cytosol)
   Genes: WP_001296289.1

34. ATP:viomycin O-phosphotransferase
   ATP + Viomycin <=> ADP + H+ + O-Phosphoviomycin  (cytosol)
   Genes: I01_RS01825 or WP_000002899.1

Genes: WP_001283509.1, I01_RS09825, I01_RS15380, I01_RS03970, I01_RS00580, WP_000135344.1, WP_000737376.1, I01_RS19280, I01_RS25945, I01_RS02595, I01_RS17920, I01_RS14355, WP_000234743.1, WP_000645197.1, WP_001289178.1, WP_000799948.1, I01_RS04765, WP_001094478.1, I01_RS08985, WP_001363743.1, WP_000187876.1, I01_RS14425, I01_RS03010, I01_RS06445, WP_000281691.1, I01_RS00965, I01_RS18410, I01_RS18480, WP_001173653.1, WP_000808350.1, I01_RS08095, I01_RS10240, WP_000334221.1, WP_001296288.1, I01_RS09335, I01_RS13015, I01_RS10980, I01_RS19210, WP_000419071.1, WP_000224573.1, WP_001296289.1, I01_RS01825, WP_000002899.1